Metabolic pathways - Acetobacter pasteurianus IFO 3283-12 (part 4 of 6)
KEGG pathway apg01100
Organism: Acetobacter pasteurianus IFO 3283-12 (Prokaryotes > Bacteria > Alphaproteobacteria > Acetobacter)
Projected from a reference pathway through KEGG orthologs, so not all of it need apply to this organism.
Only part of this genome's gene assignments is listed here.

[C5 isoprenoid biosynthesis, non-mevalonate pathway (module M00096, partly present)]
(6) 2-C-Methyl-D-erythritol 2,4-cyclodiphosphate <=> 1-Hydroxy-2-methyl-2-butenyl 4-diphosphate. 2-C-Methyl-D-erythritol 2,4-cyclodiphosphate + 2 Reduced ferredoxin <=> 1-Hydroxy-2-methyl-2-butenyl 4-diphosphate + H2O + 2 Oxidized ferredoxin (R08689, EC 1.17.7.1). Catalysed by (E)-4-hydroxy-3-methylbut-2-enyl-diphosphate synthase: APA12_11300. Alternatively: 1-Hydroxy-2-methyl-2-butenyl 4-diphosphate + H2O + Oxidized flavodoxin <=> 2-C-Methyl-D-erythritol 2,4-cyclodiphosphate + Reduced flavodoxin (R10859, EC 1.17.7.3). Catalysed by (E)-4-hydroxy-3-methylbut-2-enyl-diphosphate synthase: APA12_11300.
(7) 1-Hydroxy-2-methyl-2-butenyl 4-diphosphate <=> Isopentenyl diphosphate. 1-Hydroxy-2-methyl-2-butenyl 4-diphosphate + 2 Reduced ferredoxin + 2 H+ <=> Isopentenyl diphosphate + 2 Oxidized ferredoxin + H2O (R05884, EC 1.17.7.4). Catalysed by 4-hydroxy-3-methylbut-2-en-1-yl diphosphate reductase: lytB (APA12_19770).
(8) Isopentenyl diphosphate <=> Dimethylallyl diphosphate. Reaction R01123.

[De novo pyrimidine biosynthesis, glutamine (+ PRPP) => UMP (module M00051, partly present)]
(1) L-Glutamine <=> Carbamoyl phosphate. 2 ATP + L-Glutamine + HCO3- + H2O <=> 2 ADP + Orthophosphate + L-Glutamate + Carbamoyl phosphate (R00575, EC 6.3.5.5). Catalysed by carbamoyl-phosphate synthase large subunit: APA12_09870; carbamoyl-phosphate synthase small subunit: APA12_09880.
(2) Carbamoyl phosphate <=> N-Carbamoyl-L-aspartate. Carbamoyl phosphate + L-Aspartate <=> Orthophosphate + N-Carbamoyl-L-aspartate (R01397, EC 2.1.3.2). Catalysed by aspartate carbamoyltransferase catalytic subunit: APA12_07610.
(3) N-Carbamoyl-L-aspartate <=> (S)-Dihydroorotate. (S)-Dihydroorotate + H2O <=> N-Carbamoyl-L-aspartate (R01993, EC 3.5.2.3). Catalysed by dihydroorotase: APA12_01040, APA12_07600.
(4) (S)-Dihydroorotate <=> Orotate. (S)-Dihydroorotate + Fumarate <=> Orotate + Succinate (R01867, EC 1.3.98.1). Catalysed by dihydroorotate dehydrogenase (fumarate): APA12_14720. Alternatively: (S)-Dihydroorotate + Quinone <=> Orotate + Hydroquinone (R01868, EC 1.3.5.2). Catalysed by dihydroorotate dehydrogenase: APA12_02520.
(5) Orotate + 5-Phospho-alpha-D-ribose 1-diphosphate <=> Orotidine 5'-phosphate. Orotidine 5'-phosphate + Diphosphate <=> Orotate + 5-Phospho-alpha-D-ribose 1-diphosphate (R01870, EC 2.4.2.10). Catalysed by orotate phosphoribosyltransferase: APA12_10650.
(6) Orotidine 5'-phosphate <=> UMP. Orotidine 5'-phosphate <=> UMP + CO2 (R00965, EC 4.1.1.23). Catalysed by orotidine-5'-phosphate decarboxylase: APA12_21740.

[Thiamine biosynthesis, prokaryotes, AIR (+ DXP/glycine) => TMP/TPP (module M00895, partly present)]
(1) Sulfur-carrier protein <=> Adenylyl-[sulfur-carrier protein]. Reaction R07459.
(2) Adenylyl-[sulfur-carrier protein] <=> Thiocarboxy-[sulfur-carrier protein]. Reaction R07461.
(3) New starting compound: Glycine <=> Iminoglycine. Glycine + Oxygen <=> Iminoglycine + Hydrogen peroxide (R07463, EC 1.4.3.19). Catalysed by glycine oxidase: thiO (APA12_11000).
(4) 1-Deoxy-D-xylulose 5-phosphate + Iminoglycine + Thiocarboxy-[sulfur-carrier protein] <=> 2-[(2R,5Z)-2-Carboxy-4-methylthiazol-5(2H)-ylidene]ethyl phosphate. 1-Deoxy-D-xylulose 5-phosphate + Iminoglycine + Thiocarboxy-[sulfur-carrier protein] <=> 2-[(2R,5Z)-2-Carboxy-4-methylthiazol-5(2H)-ylidene]ethyl phosphate + Sulfur-carrier protein + 2 H2O (R10247, EC 2.8.1.10). Catalysed by thiazole synthase: APA12_11020.
(5) 2-[(2R,5Z)-2-Carboxy-4-methylthiazol-5(2H)-ylidene]ethyl phosphate <=> 2-(2-Carboxy-4-methylthiazol-5-yl)ethyl phosphate. Reaction R09977.
(6) New starting compound: Aminoimidazole ribotide <=> 4-Amino-2-methyl-5-(phosphooxymethyl)pyrimidine. Aminoimidazole ribotide + S-Adenosyl-L-methionine <=> 4-Amino-2-methyl-5-(phosphooxymethyl)pyrimidine + 5'-Deoxyadenosine + L-Methionine + Formate + CO (R03472, EC 4.1.99.17). Catalysed by phosphomethylpyrimidine synthase: thiC (APA12_25230).
(7) 4-Amino-2-methyl-5-(phosphooxymethyl)pyrimidine <=> 4-Amino-5-hydroxymethyl-2-methylpyrimidine diphosphate. ATP + 4-Amino-2-methyl-5-(phosphooxymethyl)pyrimidine <=> ADP + 4-Amino-5-hydroxymethyl-2-methylpyrimidine diphosphate (R04509, EC 2.7.4.7). Catalysed by hydroxymethylpyrimidine/phosphomethylpyrimidine kinase: APA12_13250.
(8) 4-Amino-5-hydroxymethyl-2-methylpyrimidine diphosphate + 2-(2-Carboxy-4-methylthiazol-5-yl)ethyl phosphate <=> Thiamin monophosphate. 4-Amino-5-hydroxymethyl-2-methylpyrimidine diphosphate + 2-(2-Carboxy-4-methylthiazol-5-yl)ethyl phosphate <=> Thiamin monophosphate + Diphosphate + CO2 (R10712, EC 2.5.1.3). Catalysed by thiamine-phosphate pyrophosphorylase: APA12_02610, APA12_11030.
(9) Thiamin monophosphate <=> Thiamin diphosphate. ATP + Thiamin monophosphate <=> ADP + Thiamin diphosphate (R00617, EC 2.7.4.16). Catalysed by thiamine-monophosphate kinase: APA12_12510.

[Ubiquinone biosynthesis, prokaryotes, chorismate (+ polyprenyl-PP) => ubiquinol (module M00117, partly present)]
(1) Chorismate <=> 4-Hydroxybenzoate. Reaction R01302.
(2) 4-Hydroxybenzoate + all-trans-Polyprenyl diphosphate <=> 4-Hydroxy-3-polyprenylbenzoate. all-trans-Polyprenyl diphosphate + 4-Hydroxybenzoate <=> 4-Hydroxy-3-polyprenylbenzoate + Diphosphate (R05000, EC 2.5.1.39). Catalysed by 4-hydroxybenzoate polyprenyltransferase: APA12_17250.
(3) 4-Hydroxy-3-polyprenylbenzoate <=> 2-Polyprenylphenol. Reaction R04985.
(4) 2-Polyprenylphenol <=> 2-Polyprenyl-6-hydroxyphenol. Reaction R08768.
(5) 2-Polyprenyl-6-hydroxyphenol <=> 2-Polyprenyl-6-methoxyphenol. 2-Polyprenyl-6-hydroxyphenol + S-Adenosyl-L-methionine <=> 2-Polyprenyl-6-methoxyphenol + S-Adenosyl-L-homocysteine (R08769, EC 2.1.1.222). Catalysed by 2-polyprenyl-6-hydroxyphenyl methylase / 3-demethylubiquinone-9 3-methyltransferase: APA12_11260.
(6) 2-Polyprenyl-6-methoxyphenol <=> 2-Methoxy-6-all-trans-polyprenyl-1,4-benzoquinol. 2-Polyprenyl-6-methoxyphenol + Oxygen <=> 2-Methoxy-6-all-trans-polyprenyl-1,4-benzoquinol + H2O (R12658, EC 1.14.13.-). Catalysed by 2-octaprenyl-6-methoxyphenol hydroxylase: ubiHF (APA12_17730).
(7) 2-Methoxy-6-all-trans-polyprenyl-1,4-benzoquinol <=> 5-Methoxy-2-methyl-3-(all-trans-polyprenyl)benzene-1,4-diol. S-Adenosyl-L-methionine + 2-Methoxy-6-all-trans-polyprenyl-1,4-benzoquinol <=> S-Adenosyl-L-homocysteine + 5-Methoxy-2-methyl-3-(all-trans-polyprenyl)benzene-1,4-diol (R09737, EC 2.1.1.201). Catalysed by demethylmenaquinone methyltransferase / 2-methoxy-6-polyprenyl-1,4-benzoquinol methylase: APA12_12350.
(8) 5-Methoxy-2-methyl-3-(all-trans-polyprenyl)benzene-1,4-diol <=> 3-Demethylubiquinol. Reaction R12067.
(9) 3-Demethylubiquinol <=> Ubiquinol. S-Adenosyl-L-methionine + 3-Demethylubiquinol <=> S-Adenosyl-L-homocysteine + Ubiquinol (R12657, EC 2.1.1.64). Catalysed by 2-polyprenyl-6-hydroxyphenyl methylase / 3-demethylubiquinone-9 3-methyltransferase: APA12_11260.

[Pyridoxal phosphate biosynthesis, erythrose-4P => pyridoxal-P (module M00124, partly present)]
(1) D-Erythrose 4-phosphate <=> 4-Phospho-D-erythronate. Reaction R01825.
(2) 4-Phospho-D-erythronate <=> 2-Oxo-3-hydroxy-4-phosphobutanoate. Reaction R04210.
(3) 2-Oxo-3-hydroxy-4-phosphobutanoate <=> O-Phospho-4-hydroxy-L-threonine. O-Phospho-4-hydroxy-L-threonine + 2-Oxoglutarate <=> 2-Oxo-3-hydroxy-4-phosphobutanoate + L-Glutamate (R05085, EC 2.6.1.52). Catalysed by phosphoserine aminotransferase: APA12_00230.
(4) O-Phospho-4-hydroxy-L-threonine <=> 2-Amino-3-oxo-4-phosphonooxybutyrate. O-Phospho-4-hydroxy-L-threonine + NAD+ <=> 2-Amino-3-oxo-4-phosphonooxybutyrate + NADH + H+ (R05681, EC 1.1.1.262). Catalysed by 4-hydroxythreonine-4-phosphate dehydrogenase: APA12_21780.
(5) 2-Amino-3-oxo-4-phosphonooxybutyrate <=> 3-Amino-2-oxopropyl phosphate. 2-Amino-3-oxo-4-phosphonooxybutyrate <=> 3-Amino-2-oxopropyl phosphate + CO2 (R07406, EC 1.1.1.262). Catalysed by 4-hydroxythreonine-4-phosphate dehydrogenase: APA12_21780.
(6) 3-Amino-2-oxopropyl phosphate <=> Pyridoxine phosphate. 3-Amino-2-oxopropyl phosphate + 1-Deoxy-D-xylulose 5-phosphate <=> Pyridoxine phosphate + Orthophosphate + 2 H2O (R05838, EC 2.6.99.2). Catalysed by pyridoxine 5-phosphate synthase: pdxJ (APA12_21790).
(7) Pyridoxine phosphate <=> Pyridoxal phosphate. Pyridoxine phosphate + Oxygen <=> Hydrogen peroxide + Pyridoxal phosphate (R00278, EC 1.4.3.5). Catalysed by pyridoxamine 5'-phosphate oxidase: APA12_11510.

[Purine degradation, xanthine => urea (module M00546, partly present)]
(1) Xanthine <=> Urate. Xanthine + NAD+ + H2O <=> Urate + NADH + H+ (R02103, EC 1.17.1.4). Catalysed by xanthine dehydrogenase small subunit: xdhA (APA12_12900); xanthine dehydrogenase large subunit: xdhB (APA12_12890).
(2) Urate <=> 5-Hydroxyisourate. Urate + NADH + H+ + Oxygen <=> 5-Hydroxyisourate + NAD+ + H2O (R09514, EC 1.14.13.113). Catalysed by FAD-dependent urate hydroxylase: APA12_12950.
(3) 5-Hydroxyisourate <=> 5-Hydroxy-2-oxo-4-ureido-2,5-dihydro-1H-imidazole-5-carboxylate. 5-Hydroxyisourate + H2O <=> 5-Hydroxy-2-oxo-4-ureido-2,5-dihydro-1H-imidazole-5-carboxylate (R06601, EC 3.5.2.17). Catalysed by 5-hydroxyisourate hydrolase: APA12_12920.
(4) 5-Hydroxy-2-oxo-4-ureido-2,5-dihydro-1H-imidazole-5-carboxylate <=> (S)-Allantoin. 5-Hydroxy-2-oxo-4-ureido-2,5-dihydro-1H-imidazole-5-carboxylate <=> (S)-Allantoin + CO2 (R06604, EC 4.1.1.97). Catalysed by 2-oxo-4-hydroxy-4-carboxy-5-ureidoimidazoline decarboxylase: APA12_12930.
(5) (S)-Allantoin <=> Allantoate. (S)-Allantoin + H2O <=> Allantoate (R02425, EC 3.5.2.5). Catalysed by allantoinase: APA12_12940.
(6) Allantoate <=> Urea. Reaction R02422.

[Trehalose biosynthesis, D-glucose-1P => trehalose (module M00565, partly present)]
(1) D-Glucose 1-phosphate <=> ADP-glucose. Reaction R00948.
(2) ADP-glucose <=> Amylose. ADP-glucose + Amylose <=> ADP + Amylose (R02421, EC 2.4.1.21). Catalysed by starch synthase: APA12_20820.
(3) Amylose <=> Starch (R02110, EC 2.4.1.18). Catalysed by 1,4-alpha-glucan branching enzyme: APA12_20810.
(4) Starch <=> Maltodextrin. Starch + n H2O <=> (n+1) Maltodextrin (R11261, EC 3.2.1.68). Catalysed by isoamylase: glgX (APA12_20830).
(5) Maltodextrin <=> 1-alpha-D-[(1->4)-alpha-D-Glucosyl](n-1)-alpha-D-glucopyranoside (R01824, EC 5.4.99.15). Catalysed by (1->4)-alpha-D-glucan 1-alpha-D-glucosylmutase: APA12_20790.
(6) 1-alpha-D-[(1->4)-alpha-D-Glucosyl](n-1)-alpha-D-glucopyranoside <=> alpha,alpha-Trehalose. 1-alpha-D-[(1->4)-alpha-D-Glucosyl](n-1)-alpha-D-glucopyranoside + H2O <=> alpha,alpha-Trehalose + Maltodextrin (R11256, EC 3.2.1.141). Catalysed by maltooligosyltrehalose trehalohydrolase: APA12_20800.

[NAD biosynthesis, aspartate => quinolinate => NAD (module M00115, partly present)]
(1) L-Aspartate <=> Iminoaspartate. Reaction R00481 or R07410 or R07407.
(2) Iminoaspartate <=> Quinolinate. Quinolinate + 2 H2O + Orthophosphate <=> Iminoaspartate + Glycerone phosphate (R04292, EC 2.5.1.72). Catalysed by quinolinate synthase: APA12_20500.
(3) Quinolinate <=> Nicotinate D-ribonucleotide. Nicotinate D-ribonucleotide + Diphosphate + CO2 <=> Quinolinate + 5-Phospho-alpha-D-ribose 1-diphosphate (R03348, EC 2.4.2.19). Catalysed by nicotinate-nucleotide pyrophosphorylase (carboxylating): APA12_20490.
(4) Nicotinate D-ribonucleotide <=> Deamino-NAD+. ATP + Nicotinate D-ribonucleotide <=> Diphosphate + Deamino-NAD+ (R03005, EC 2.7.7.18). Catalysed by nicotinate-nucleotide adenylyltransferase: APA12_03750.
(5) Deamino-NAD+ <=> NAD+. ATP + Deamino-NAD+ + L-Glutamine + H2O <=> AMP + Diphosphate + NAD+ + L-Glutamate (R00257, EC 6.3.5.1). Catalysed by NAD+ synthase (glutamine-hydrolysing): APA12_26510.

[Pantothenate biosynthesis, valine/L-aspartate => pantothenate (module M00119, partly present)]
(1) L-Valine <=> 3-Methyl-2-oxobutanoic acid. Reaction R01214 (APA12_19460, APA12_21420), as in step 5 of module M00019.
(2) 3-Methyl-2-oxobutanoic acid <=> 2-Dehydropantoate. 5,10-Methylenetetrahydrofolate + 3-Methyl-2-oxobutanoic acid + H2O <=> Tetrahydrofolate + 2-Dehydropantoate (R01226, EC 2.1.2.11). Catalysed by 3-methyl-2-oxobutanoate hydroxymethyltransferase: APA12_08560.
(3) 2-Dehydropantoate <=> (R)-Pantoate. (R)-Pantoate + NADP+ <=> 2-Dehydropantoate + NADPH + H+ (R02472, EC 1.1.1.169). Catalysed by 2-dehydropantoate 2-reductase: apbA (APA12_12730), apbA (APA12_22010).
(4) New starting compound: L-Aspartate <=> beta-Alanine. Reaction R00489.
(5) (R)-Pantoate + beta-Alanine <=> Pantothenate. ATP + (R)-Pantoate + beta-Alanine <=> AMP + Diphosphate + Pantothenate (R02473, EC 6.3.2.1). Catalysed by pantoate--beta-alanine ligase: APA12_19480.

[Adenine ribonucleotide degradation, AMP => Urate (module M00958, partly present)]
(1) AMP <=> IMP. Reaction R00181.
(2) IMP <=> Inosine. Reaction R01126.
(3) From the substrate of step 1: AMP <=> Adenosine. Reaction R00183.
(4) Adenosine <=> Inosine. Adenosine + H2O <=> Inosine + Ammonia (R01560, EC 3.5.4.4). Catalysed by purine-nucleoside/S-methyl-5'-thioadenosine phosphorylase / adenosine deaminase: APA12_23010.
(5) Inosine <=> Hypoxanthine. Inosine + Orthophosphate <=> Hypoxanthine + alpha-D-Ribose 1-phosphate (R01863, EC 2.4.2.1). Catalysed by purine-nucleoside/S-methyl-5'-thioadenosine phosphorylase / adenosine deaminase: APA12_23010.
(6) Hypoxanthine <=> Xanthine. Hypoxanthine + NAD+ + H2O <=> Xanthine + NADH + H+ (R01768, EC 1.17.1.4). Catalysed by xanthine dehydrogenase small subunit: xdhA; xanthine dehydrogenase large subunit: xdhB.
(7) Xanthine <=> Urate. Reaction R02103 (xdhA, xdhB), as in step 1 of module M00546.

[Phenylalanine biosynthesis, chorismate => phenylpyruvate => phenylalanine (module M00024, partly present)]
(1) Chorismate <=> Prephenate (R01715, EC 5.4.99.5). Catalysed by chorismate mutase: APA12_10690.
(2) Prephenate <=> Phenylpyruvate. Prephenate <=> Phenylpyruvate + H2O + CO2 (R01373, EC 4.2.1.51). Catalysed by prephenate dehydratase: APA12_11870.
(3) Phenylpyruvate <=> L-Phenylalanine. L-Phenylalanine + 2-Oxoglutarate <=> Phenylpyruvate + L-Glutamate (R00694, EC 2.6.1.1, 2.6.1.9). Catalysed by aspartate aminotransferase: APA12_19530, APA12_19540, APA12_20750; histidinol-phosphate aminotransferase: APA12_23090.

[GABA (gamma-Aminobutyrate) shunt (module M00027, partly present)]
(1) L-Glutamate <=> 4-Aminobutanoate. Reaction R00261.
(2) 4-Aminobutanoate <=> Succinate semialdehyde. 4-Aminobutanoate + 2-Oxoglutarate <=> Succinate semialdehyde + L-Glutamate (R01648, EC 2.6.1.19). Catalysed by 4-aminobutyrate aminotransferase / (S)-3-amino-2-methylpropionate transaminase / 5-aminovalerate transaminase: APA12_25330.
(3) Succinate semialdehyde <=> Succinate. Succinate semialdehyde + NAD+ + H2O <=> Succinate + NADH + H+ (R00713, EC 1.2.1.16). Catalysed by succinate-semialdehyde dehydrogenase / glutarate-semialdehyde dehydrogenase: APA12_00240, APA12_13150, APA12_20540, APA12_22400, APA12_40440. Alternatively: Succinate semialdehyde + NADP+ + H2O <=> Succinate + NADPH + H+ (R00714, EC 1.2.1.16, 1.2.1.79). Catalysed by succinate-semialdehyde dehydrogenase / glutarate-semialdehyde dehydrogenase: APA12_00240, APA12_13150, APA12_20540, APA12_22400, APA12_40440.

[CMP-KDO biosynthesis, ribulose-5P => CMP-KDO (module M00063, partly present)]
(1) D-Ribulose 5-phosphate <=> D-Arabinose 5-phosphate. D-Arabinose 5-phosphate <=> D-Ribulose 5-phosphate (R01530, EC 5.3.1.13). Catalysed by arabinose-5-phosphate isomerase: kpsF_gutQ (APA12_06830).
(2) D-Arabinose 5-phosphate <=> 3-Deoxy-D-manno-octulosonate 8-phosphate. 3-Deoxy-D-manno-octulosonate 8-phosphate + Orthophosphate <=> Phosphoenolpyruvate + D-Arabinose 5-phosphate + H2O (R03254, EC 2.5.1.55). Catalysed by 2-dehydro-3-deoxyphosphooctonate aldolase (KDO 8-P synthase): APA12_12280.
(3) 3-Deoxy-D-manno-octulosonate 8-phosphate <=> 3-Deoxy-D-manno-octulosonate. Reaction R03350.
(4) 3-Deoxy-D-manno-octulosonate <=> CMP-3-deoxy-D-manno-octulosonate. CTP + 3-Deoxy-D-manno-octulosonate <=> Diphosphate + CMP-3-deoxy-D-manno-octulosonate (R03351, EC 2.7.7.38). Catalysed by 3-deoxy-manno-octulosonate cytidylyltransferase (CMP-KDO synthetase): APA12_11880.

[ADP-LDmanHep biosynthesis, sedoheptulose-7P => ADP-LDmanHep (module M00064, partly present)]
(1) Sedoheptulose 7-phosphate <=> D-glycero-beta-D-manno-Heptose 7-phosphate. Reaction R05645.
(2) D-glycero-beta-D-manno-Heptose 7-phosphate <=> D-glycero-beta-D-manno-Heptose 1,7-bisphosphate. ATP + D-glycero-beta-D-manno-Heptose 7-phosphate <=> ADP + D-glycero-beta-D-manno-Heptose 1,7-bisphosphate (R05646, EC 2.7.1.167). Catalysed by D-beta-D-heptose 7-phosphate kinase / D-beta-D-heptose 1-phosphate adenosyltransferase: APA12_06890.
(3) D-glycero-beta-D-manno-Heptose 1,7-bisphosphate <=> D-glycero-beta-D-manno-Heptose 1-phosphate. Reaction R05647.
(4) D-glycero-beta-D-manno-Heptose 1-phosphate <=> ADP-D-glycero-beta-D-manno-heptose. ATP + D-glycero-beta-D-manno-Heptose 1-phosphate <=> Diphosphate + ADP-D-glycero-beta-D-manno-heptose (R05644, EC 2.7.7.70). Catalysed by D-beta-D-heptose 7-phosphate kinase / D-beta-D-heptose 1-phosphate adenosyltransferase: APA12_06890.
(5) ADP-D-glycero-beta-D-manno-heptose <=> ADP-L-glycero-beta-D-manno-heptose (R05176, EC 5.1.3.20). Catalysed by ADP-L-glycero-D-manno-heptose 6-epimerase: APA12_22980.

[C1-unit interconversion, prokaryotes (module M00140, partly present)]
(1) Tetrahydrofolate <=> 5,10-Methylenetetrahydrofolate. 5,10-Methylenetetrahydrofolate + Glycine + H2O <=> Tetrahydrofolate + L-Serine (R00945, EC 2.1.2.1). Catalysed by glycine hydroxymethyltransferase: APA12_19360.
(2) 5,10-Methylenetetrahydrofolate <=> 5,10-Methenyltetrahydrofolate. 5,10-Methylenetetrahydrofolate + NADP+ <=> 5,10-Methenyltetrahydrofolate + NADPH (R01220, EC 1.5.1.5). Catalysed by methylenetetrahydrofolate dehydrogenase (NADP+) / methenyltetrahydrofolate cyclohydrolase: APA12_02250.
(3) 5,10-Methenyltetrahydrofolate <=> 10-Formyltetrahydrofolate. 5,10-Methenyltetrahydrofolate + H2O <=> 10-Formyltetrahydrofolate + H+ (R01655, EC 3.5.4.9). Catalysed by methylenetetrahydrofolate dehydrogenase (NADP+) / methenyltetrahydrofolate cyclohydrolase: APA12_02250.
(4) 10-Formyltetrahydrofolate <=> Tetrahydrofolate. Reaction R00943.

[Isoleucine biosynthesis, pyruvate => 2-oxobutanoate (module M00535, partly present)]
(1) Pyruvate <=> (R)-2-Methylmalate. Reaction R07399.
(2) (R)-2-Methylmalate <=> 2-Methylmaleate. (R)-2-Methylmalate <=> 2-Methylmaleate + H2O (R03896, EC 4.2.1.35). Catalysed by 3-isopropylmalate/(R)-2-methylmalate dehydratase large subunit: APA12_17130; 3-isopropylmalate/(R)-2-methylmalate dehydratase small subunit: APA12_17120.
(3) 2-Methylmaleate <=> D-erythro-3-Methylmalate. 2-Methylmaleate + H2O <=> D-erythro-3-Methylmalate (R03898, EC 4.2.1.35). Catalysed by 3-isopropylmalate/(R)-2-methylmalate dehydratase large subunit: APA12_17130; 3-isopropylmalate/(R)-2-methylmalate dehydratase small subunit: APA12_17120.
(4) D-erythro-3-Methylmalate <=> 2-Oxobutanoate. 2-Oxobutanoate + CO2 + NADH + H+ <=> D-erythro-3-Methylmalate + NAD+ (R00994, EC 1.1.1.85). Catalysed by 3-isopropylmalate dehydrogenase: APA12_17110.

[Guanine ribonucleotide degradation, GMP => Urate (module M00959, partly present)]
(1) GMP <=> Guanosine. Reaction R01227.
(2) Guanosine <=> Guanine. Guanosine + Orthophosphate <=> Guanine + alpha-D-Ribose 1-phosphate (R02147, EC 2.4.2.1). Catalysed by purine-nucleoside/S-methyl-5'-thioadenosine phosphorylase / adenosine deaminase: APA12_23010.
(3) Guanine <=> Xanthine. Guanine + H2O <=> Xanthine + Ammonia (R01676, EC 3.5.4.3). Catalysed by guanine deaminase: APA12_12970.
(4) Xanthine <=> Urate. Reaction R02103 (xdhA, xdhB), as in step 1 of module M00546.

[Thiamine salvage pathway, HMP/HET => TMP (module M00899, partly present)]
(1) 5-(2-Hydroxyethyl)-4-methylthiazole <=> 4-Methyl-5-(2-phosphooxyethyl)thiazole. Reaction R04448.
(2) New starting compound: 4-Amino-5-hydroxymethyl-2-methylpyrimidine <=> 4-Amino-2-methyl-5-(phosphooxymethyl)pyrimidine. ATP + 4-Amino-5-hydroxymethyl-2-methylpyrimidine <=> ADP + 4-Amino-2-methyl-5-(phosphooxymethyl)pyrimidine (R03471, EC 2.7.1.49). Catalysed by hydroxymethylpyrimidine/phosphomethylpyrimidine kinase: APA12_13250.
(3) 4-Amino-2-methyl-5-(phosphooxymethyl)pyrimidine <=> 4-Amino-5-hydroxymethyl-2-methylpyrimidine diphosphate. Reaction R04509 (APA12_13250), as in step 7 of module M00895.
(4) 4-Amino-5-hydroxymethyl-2-methylpyrimidine diphosphate + 4-Methyl-5-(2-phosphooxyethyl)thiazole <=> Thiamin monophosphate. 4-Amino-5-hydroxymethyl-2-methylpyrimidine diphosphate + 4-Methyl-5-(2-phosphooxyethyl)thiazole <=> Diphosphate + Thiamin monophosphate (R03223, EC 2.5.1.3). Catalysed by thiamine-phosphate pyrophosphorylase: APA12_02610, APA12_11030.

[C10-C20 isoprenoid biosynthesis, bacteria (module M00364, partly present)]
(1) Dimethylallyl diphosphate + Isopentenyl diphosphate <=> Geranyl diphosphate. Dimethylallyl diphosphate + Isopentenyl diphosphate <=> Diphosphate + Geranyl diphosphate (R01658, EC 2.5.1.1). Catalysed by farnesyl diphosphate synthase: APA12_14930.
(2) Geranyl diphosphate + Isopentenyl diphosphate <=> trans,trans-Farnesyl diphosphate. Geranyl diphosphate + Isopentenyl diphosphate <=> Diphosphate + trans,trans-Farnesyl diphosphate (R02003, EC 2.5.1.10). Catalysed by farnesyl diphosphate synthase: APA12_14930.
(3) trans,trans-Farnesyl diphosphate + Isopentenyl diphosphate <=> Geranylgeranyl diphosphate. Reaction R02061.

[UDP-Glc biosynthesis, Glc => UDP-Glc (module M00549, partly present)]
(1) alpha-D-Glucose <=> alpha-D-Glucose 6-phosphate. Reaction R01786 or R02189.
(2) alpha-D-Glucose 6-phosphate <=> D-Glucose 1-phosphate. D-Glucose 1-phosphate <=> alpha-D-Glucose 6-phosphate (R00959, EC 5.4.2.2). Catalysed by phosphoglucomutase: APA12_15810.
(3) D-Glucose 1-phosphate <=> UDP-glucose. UTP + D-Glucose 1-phosphate <=> Diphosphate + UDP-glucose (R00289, EC 2.7.7.9). Catalysed by UTP--glucose-1-phosphate uridylyltransferase: APA12_11170.

[Further reactions]
* 3-Oxopropanoate <=> 3-Hydroxypropanoate. 3-Hydroxypropanoate + NADP+ <=> 3-Oxopropanoate + NADPH + H+ (R09289, EC 1.1.1.-). Catalysed by 3-hydroxy acid dehydrogenase / malonic semialdehyde reductase: APA12_05540.
* Propenoyl-CoA <=> Propanoyl-CoA. Propanoyl-CoA + NADP+ <=> Propenoyl-CoA + NADPH + H+ (R00919, EC 1.3.1.-). Catalysed by acrylyl-CoA reductase (NADPH): APA12_03250.
* Phosphoenolpyruvate <=> Oxaloacetate. Orthophosphate + Oxaloacetate <=> H2O + Phosphoenolpyruvate + CO2 (R00345, EC 4.1.1.31). Catalysed by phosphoenolpyruvate carboxylase: APA12_16650.
* 2-Oxoglutarate <=> L-Glutamate. L-Glutamate + NADP+ + H2O <=> 2-Oxoglutarate + Ammonia + NADPH + H+ (R00248, EC 1.4.1.13). Catalysed by glutamate synthase (NADPH) large chain: APA12_19810; glutamate synthase (NADPH) small chain: APA12_19820.
* Geranylgeranyl diphosphate <=> Prephytoene diphosphate. 2 Geranylgeranyl diphosphate <=> Diphosphate + Prephytoene diphosphate (R02065, EC 2.5.1.32). Catalysed by 15-cis-phytoene synthase: APA12_17430.
* Prephytoene diphosphate <=> 15-cis-Phytoene. Prephytoene diphosphate <=> Diphosphate + 15-cis-Phytoene (R04218, EC 2.5.1.32). Catalysed by 15-cis-phytoene synthase: APA12_17430.
* 5-Aminopentanoate <=> 5-Oxopentanoate. 5-Aminopentanoate + 2-Oxoglutarate <=> 5-Oxopentanoate + L-Glutamate (R02274, EC 2.6.1.48). Catalysed by 4-aminobutyrate aminotransferase / (S)-3-amino-2-methylpropionate transaminase / 5-aminovalerate transaminase: APA12_25330.
* 5-Oxopentanoate <=> Glutarate. 5-Oxopentanoate + NAD+ + H2O <=> Glutarate + NADH + H+ (R02401, EC 1.2.1.20). Catalysed by succinate-semialdehyde dehydrogenase / glutarate-semialdehyde dehydrogenase: APA12_00240, APA12_13150, APA12_20540, APA12_22400, APA12_40440.
* Delta1-Piperideine-2-carboxylate <=> L-Pipecolate. L-Pipecolate + NADP+ <=> Delta1-Piperideine-2-carboxylate + NADPH + H+ (R02203, EC 1.5.1.1). Catalysed by 1-piperideine-2-carboxylate/1-pyrroline-2-carboxylate reductase [NAD(P)H]: APA12_08140.
* D-Glycerate <=> 2-Phospho-D-glycerate. D-Glycerate + ATP <=> 2-Phospho-D-glycerate + ADP (R08572, EC 2.7.1.165). Catalysed by glycerate 2-kinase: APA12_00840, APA12_05700.
* 2-Phosphoglycolate <=> Glycolate. 2-Phosphoglycolate + H2O <=> Glycolate + Orthophosphate (R01334, EC 3.1.3.18). Catalysed by phosphoglycolate phosphatase: APA12_16140.
* Demethylmenaquinol <=> Menaquinol. Demethylmenaquinol + S-Adenosyl-L-methionine <=> Menaquinol + S-Adenosyl-L-homocysteine (R09736, EC 2.1.1.163). Catalysed by demethylmenaquinone methyltransferase / 2-methoxy-6-polyprenyl-1,4-benzoquinol methylase: APA12_12350.
* (GlcNAc)4 (Man)3 (Asn)1 <=> (GlcNAc)5 (Man)3 (Asn)1. UDP-N-acetyl-D-glucosamine + G00015 <=> UDP + G00019 (R05986, EC 2.4.1.144). Catalysed by beta-1,4-mannosyl-glycoprotein beta-1,4-N-acetylglucosaminyltransferase: APA12_18270.
* Coproporphyrin III <=> Fe-coproporphyrin III. Fe-coproporphyrin III + 2 H+ <=> Coproporphyrin III + Fe2+ (R11329, EC 4.99.1.9). Catalysed by protoporphyrin/coproporphyrin ferrochelatase: APA12_25420.
* L-Leucine <=> 4-Methyl-2-oxopentanoate. L-Leucine + 2-Oxoglutarate <=> 4-Methyl-2-oxopentanoate + L-Glutamate (R01090, EC 2.6.1.42). Catalysed by branched-chain amino acid aminotransferase: APA12_19460, APA12_21420.
* Oxaloacetate <=> L-Aspartate. L-Aspartate + 2-Oxoglutarate <=> Oxaloacetate + L-Glutamate (R00355, EC 2.6.1.1). Catalysed by aspartate aminotransferase: APA12_19530, APA12_19540, APA12_20750.
* Glycine <=> 5-Aminolevulinate. Succinyl-CoA + Glycine <=> 5-Aminolevulinate + CoA + CO2 (R00830, EC 2.3.1.37). Catalysed by 5-aminolevulinate synthase: APA12_00410.
* Sirohydrochlorin <=> Siroheme. Siroheme + 2 H+ <=> Fe2+ + Sirohydrochlorin (R02864, EC 4.99.1.4). Catalysed by uroporphyrin-III C-methyltransferase / precorrin-2 dehydrogenase / sirohydrochlorin ferrochelatase: APA12_21940.
* N-Acetyl-L-citrulline <=> L-Citrulline. N-Acetyl-L-citrulline + H2O <=> Acetate + L-Citrulline (R09107, EC 3.5.1.16). Catalysed by acetylornithine deacetylase: argE.
* Indoleglycerol phosphate <=> Indole. Indoleglycerol phosphate <=> Indole + D-Glyceraldehyde 3-phosphate (R02340, EC 4.2.1.20). Catalysed by tryptophan synthase alpha chain: APA12_03120; tryptophan synthase beta chain: APA12_03110.
* Acetate <=> Acetyl-CoA. ATP + Acetate + CoA <=> AMP + Diphosphate + Acetyl-CoA (R00235, EC 6.2.1.1). Catalysed by acetyl-CoA synthetase: APA12_03620, APA12_07080.
* L-Gulonate <=> L-Gulono-1,4-lactone. L-Gulono-1,4-lactone + H2O <=> L-Gulonate (R02933, EC 3.1.1.17). Catalysed by gluconolactonase: APA12_06170.
* 5-Aminopentanal <=> 5-Aminopentanoate. 5-Aminopentanal + NAD+ + H2O <=> 5-Aminopentanoate + NADH + H+ (R12215, EC 1.2.1.19). Catalysed by aminobutyraldehyde dehydrogenase: APA12_22210.
* L-Tryptophan <=> Tryptamine. L-Tryptophan <=> Tryptamine + CO2 (R00685, EC 4.1.1.105, 4.1.1.28). Catalysed by aromatic-L-amino-acid/L-tryptophan decarboxylase: APA12_11090.
* 2-trans,6-trans-Farnesal <=> Farnesoic acid. 2-trans,6-trans-Farnesal + NAD+ + H2O <=> Farnesoic acid + NADH + H+ (R08146, EC 1.2.1.3). Catalysed by aldehyde dehydrogenase (NAD+): APA12_20430.
* L-Threonine <=> 2-Oxobutanoate. L-Threonine <=> 2-Oxobutanoate + Ammonia (R00996, EC 4.3.1.19). Catalysed by threonine dehydratase: APA12_09850.
* (Gal)1 (GlcNAc)2 (S)1 <=> (Gal)1 (GlcNAc)1 (S)1. G13074 + H2O <=> G01391 + N-Acetyl-D-glucosamine (R07809, EC 3.2.1.52). Catalysed by hexosaminidase: APA12_04270.
* (Gal)1 (GlcNAc)2 (S)2 <=> (Gal)1 (GlcNAc)1 (S)1. G13073 + H2O <=> G01391 + N-Acetyl-D-glucosamine 6-sulfate (R07810, EC 3.2.1.52). Catalysed by hexosaminidase: APA12_04270.
* S-Adenosyl-L-homocysteine <=> S-Ribosyl-L-homocysteine. S-Adenosyl-L-homocysteine + H2O <=> S-Ribosyl-L-homocysteine + Adenine (R00194, EC 3.2.2.9). Catalysed by adenosylhomocysteine nucleosidase: APA12_01940.
* 7,8-Dihydroneopterin 3'-triphosphate <=> 6-Pyruvoyltetrahydropterin. 7,8-Dihydroneopterin 3'-triphosphate <=> 6-Pyruvoyltetrahydropterin + Triphosphate (R04286, EC 4.2.3.12). Catalysed by 6-pyruvoyltetrahydropterin/6-carboxytetrahydropterin synthase: APA12_11560.
* L-Tyrosine <=> Tyramine. L-Tyrosine <=> Tyramine + CO2 (R00736, EC 4.1.1.28). Catalysed by aromatic-L-amino-acid/L-tryptophan decarboxylase: APA12_11090.
* Ammonia <=> L-Glutamine. ATP + L-Glutamate + Ammonia <=> ADP + Orthophosphate + L-Glutamine (R00253, EC 6.3.1.2). Catalysed by glutamine synthetase: APA12_06310.
* D-Fructuronate <=> D-Mannonate. D-Mannonate + NAD+ <=> D-Fructuronate + NADH + H+ (R02454, EC 1.1.1.57). Catalysed by fructuronate reductase: APA12_40070.
* L-Tyrosine <=> 3-(4-Hydroxyphenyl)pyruvate. L-Tyrosine + 2-Oxoglutarate <=> 3-(4-Hydroxyphenyl)pyruvate + L-Glutamate (R00734, EC 2.6.1.1, 2.6.1.9). Catalysed by aspartate aminotransferase: APA12_19530, APA12_19540, APA12_20750; histidinol-phosphate aminotransferase: APA12_23090.
* 3-Oxopropanoate <=> Acetyl-CoA. 3-Oxopropanoate + CoA + NAD+ <=> Acetyl-CoA + CO2 + NADH + H+ (R00705, EC 1.2.1.18, 1.2.1.27). Catalysed by malonate-semialdehyde dehydrogenase (acetylating) / methylmalonate-semialdehyde dehydrogenase: APA12_13920.
* 3-Oxopropanoate <=> Acetyl-CoA. 3-Oxopropanoate + CoA + NADP+ <=> Acetyl-CoA + CO2 + NADPH + H+ (R00706, EC 1.2.1.18). Catalysed by malonate-semialdehyde dehydrogenase (acetylating) / methylmalonate-semialdehyde dehydrogenase: APA12_13920.
* L-Serine <=> Pyruvate. L-Serine <=> Pyruvate + Ammonia (R00220, EC 4.3.1.19). Catalysed by threonine dehydratase: APA12_09850.
* 3-Aminopropanal <=> beta-Alanine. 3-Aminopropanal + NAD+ + H2O <=> beta-Alanine + NADH + H+ (R00904, EC 1.2.1.3). Catalysed by aldehyde dehydrogenase (NAD+): APA12_20430.
* 8-Amino-7-(carboxyamino)nonanoate <=> Dethiobiotin. 8-Amino-7-(carboxyamino)nonanoate + ATP <=> Dethiobiotin + ADP + Orthophosphate (R12934, EC 6.3.3.3). Catalysed by dethiobiotin synthetase: APA12_10930.
* UDP-2-acetamido-2-deoxy-alpha-D-ribo-hex-3-uluronate <=> UDP-2-acetamido-3-amino-2,3-dideoxy-alpha-D-glucuronate. UDP-2-acetamido-2-deoxy-alpha-D-ribo-hex-3-uluronate + L-Glutamate <=> UDP-2-acetamido-3-amino-2,3-dideoxy-alpha-D-glucuronate + 2-Oxoglutarate (R10141, EC 2.6.1.98). Catalysed by UDP-2-acetamido-2-deoxy-ribo-hexuluronate aminotransferase: degT (APA12_01020).
* Glycolipid 4 <=> Glycolipid 5. UDP-alpha-D-galactofuranose + Glycolipid 4 <=> UDP + Glycolipid 5 (R12080, EC 2.4.1.288). Catalysed by galactofuranosylgalactofuranosylrhamnosyl-N-acetylglucosaminyl-diphospho-decaprenol beta-1,5/1,6-galactofuranosyltransferase: APA12_17560, APA12_17600.
* S-Adenosyl-L-homocysteine <=> L-Homocysteine. S-Adenosyl-L-homocysteine + H2O <=> Adenosine + L-Homocysteine (R00192, EC 3.13.2.1). Catalysed by adenosylhomocysteinase: APA12_07710.
* 1D-myo-Inositol 3-phosphate <=> myo-Inositol. 1D-myo-Inositol 3-phosphate + H2O <=> myo-Inositol + Orthophosphate (R01187, EC 3.1.3.25). Catalysed by myo-inositol-1(or 4)-monophosphatase: APA12_11700, APA12_17820.
* N4-Acetylaminobutanal <=> 4-Acetamidobutanoate. N4-Acetylaminobutanal + NAD+ + H2O <=> 4-Acetamidobutanoate + NADH + H+ (R05050, EC 1.2.1.3). Catalysed by aldehyde dehydrogenase (NAD+): APA12_20430.
* gamma-Glutamyl-gamma-aminobutyraldehyde <=> 4-(L-gamma-Glutamylamino)butanoate. gamma-Glutamyl-gamma-aminobutyraldehyde + NAD+ + H2O <=> 4-(L-gamma-Glutamylamino)butanoate + NADH + H+ (R07417, EC 1.2.1.99). Catalysed by 4-(gamma-glutamylamino)butanal dehydrogenase: APA12_42000.
* gamma-Glutamyl-gamma-aminobutyraldehyde <=> 4-(L-gamma-Glutamylamino)butanoate. gamma-Glutamyl-gamma-aminobutyraldehyde + NADP+ + H2O <=> 4-(L-gamma-Glutamylamino)butanoate + NADPH + H+ (R07418, EC 1.2.1.99). Catalysed by 4-(gamma-glutamylamino)butanal dehydrogenase: APA12_42000.
* 5-Hydroxy-L-tryptophan <=> Serotonin. 5-Hydroxy-L-tryptophan <=> Serotonin + CO2 (R02701, EC 4.1.1.28). Catalysed by aromatic-L-amino-acid/L-tryptophan decarboxylase: APA12_11090.
* 3,4-Dihydroxy-L-phenylalanine <=> Dopamine. 3,4-Dihydroxy-L-phenylalanine <=> Dopamine + CO2 (R02080, EC 4.1.1.28). Catalysed by aromatic-L-amino-acid/L-tryptophan decarboxylase: APA12_11090.
